One subsystem of sf301 (PaulineGHG/aucomana), a genome-scale metabolic model of an organism or community that the file does not name: 7 reactions and 12 genes.

- 2-phospho-D-glycerate <-> H2O + phosphoenolpyruvate in the cytosol. enolase, encoded by (SF1591) or (SF2794) or (SF4039).
- phosphoenolpyruvate + hydrogencarbonate -> phosphate + oxaloacetate in the cytosol. phosphoenolpyruvate carboxylase, encoded by SF4033.
- acetyl-CoA + H2O + oxaloacetate -> citrate + CoA + H+ in the cytosol. citrate synthase, encoded by SF0577.
- citrate <-> cis-aconitate + H2O in the cytosol. aconitate hydrase B, encoded by (SF0892) or (SF0115) or (SF1280).
- cis-aconitate + H2O <-> D-threo-isocitrate in the cytosol. cis-aconitate hydratase, encoded by (SF0892) or (SF0115) or (SF1280).
- D-threo-isocitrate + NADP+ <-> 2-oxoglutarate + CO2 + NADPH in the cytosol. isocitrate dehydrogenase, encoded by SF1155.
- 2-phospho-D-glycerate <-> 3-phospho-D-glycerate in the cytosol. putative 2,3-bisphosphoglycerate-independent phosphoglycerate mutase, encoded by (SF3651) or (SF4427) or (SF0549).

Genes: SF1591, SF2794, SF4039, SF3651, SF4427, SF0549, SF0892, SF0115, SF1280, SF0577, SF1155, SF4033

Subsystem: ethylene biosynthesis V (engineered)